One subsystem of AGORA2 Klebsiella pneumoniae 1191100241, a genome-scale metabolic model of Klebsiella pneumoniae 1191100241, version 2.01: 472 reactions (part 2 of 2).
Reactions are grouped by the subsystem they have in other AGORA2 strains.

237. Glycyl-L-methionine diffusion extracellular to periplasm
   Glycyl-L-methionine [extracellular] ⇌ Glycyl-L-methionine [periplasm]

238. Glycyl-L-methionine transport via ABC system, periplasmatic
   ATP [cytoplasm] + Glycyl-L-methionine [periplasm] + H2O [cytoplasm] → ADP [cytoplasm] + Glycyl-L-methionine [cytoplasm] + H+ [cytoplasm] + phosphate [cytoplasm]

239. Glycylphenylalanine diffusion extracellular to periplasm
   Glycylphenylalanine [extracellular] ⇌ Glycylphenylalanine [periplasm]

240. Glycyl-L-phenylalanine transport via ABC system, periplasmatic
   ATP [cytoplasm] + Glycylphenylalanine [periplasm] + H2O [cytoplasm] → ADP [cytoplasm] + Glycylphenylalanine [cytoplasm] + H+ [cytoplasm] + phosphate [cytoplasm]

241. Glycylproline diffusion extracellular to periplasm
   Glycylproline [extracellular] ⇌ Glycylproline [periplasm]

242. Glycyl-L-proline transport via ABC system, periplasmatic
   ATP [cytoplasm] + Glycylproline [periplasm] + H2O [cytoplasm] → ADP [cytoplasm] + Glycylproline [cytoplasm] + H+ [cytoplasm] + phosphate [cytoplasm]

243. Glycyl-L-tyrosine diffusion extracellular to periplasm
   Glycyl-L-tyrosine [extracellular] ⇌ Glycyl-L-tyrosine [periplasm]

244. Glycyl-L-tyrosine transport via ABC system, periplasmatic
   ATP [cytoplasm] + Glycyl-L-tyrosine [periplasm] + H2O [cytoplasm] → ADP [cytoplasm] + Glycyl-L-tyrosine [cytoplasm] + H+ [cytoplasm] + phosphate [cytoplasm]

245. Glycine diffusion extracellular to periplasm
   Glycine [extracellular] ⇌ Glycine [periplasm]

246. Glycine Reversible Transport via Proton Symport, periplasmatic
   Glycine [periplasm] + H+ [periplasm] ⇌ Glycine [cytoplasm] + H+ [cytoplasm]

247. Guanosine diffusion extracellular to periplasm
   Guanosine [extracellular] ⇌ Guanosine [periplasm]

248. Guanosine Transport in via Proton Symport Reversible, periplasmatic
   Guanosine [periplasm] + H+ [periplasm] ⇌ Guanosine [cytoplasm] + H+ [cytoplasm]

249. Water diffusion extracellular to periplasm
   H2O [extracellular] ⇌ H2O [periplasm]

250. H2O Transport via Diffusion, periplasmatic
   H2O [periplasm] ⇌ H2O [cytoplasm]

251. hydrogen transport, periplasmatic
   Hydrogen [cytoplasm] ⇌ Hydrogen [periplasm]

252. Hydrogen diffusion extracellular to periplasm
   Hydrogen [extracellular] ⇌ Hydrogen [periplasm]

253. Malonate diffusion extracellular to periplasm
   Malonate [extracellular] ⇌ Malonate [periplasm]

254. Transport of malonate [extraorganism-cytosol](secondary symport), periplasmatic
   Malonate [periplasm] + Sodium [periplasm] ⇌ Malonate [cytoplasm] + Sodium [cytoplasm]

255. Hexadecanoate (n-C16:0) diffusion extracellular to periplasm
   Hexadecanoate (n-C16:0) [extracellular] ⇌ Hexadecanoate (n-C16:0) [periplasm]

256. Hexadecanoate transport via proton symport, periplasmatic
   H+ [periplasm] + Hexadecanoate (n-C16:0) [periplasm] → H+ [cytoplasm] + Hexadecanoate (n-C16:0) [cytoplasm]

257. hexanesulfonate diffusion extracellular to periplasm
   hexanesulfonate [extracellular] ⇌ hexanesulfonate [periplasm]

258. hexanesulfonate transport via ABC system, periplasmatic
   ATP [cytoplasm] + H2O [cytoplasm] + hexanesulfonate [periplasm] → ADP [cytoplasm] + H+ [cytoplasm] + hexanesulfonate [cytoplasm] + phosphate [cytoplasm]

259. Mercury (Hg+2) ABC transporter, periplasmatic
   ATP [cytoplasm] + H2O [cytoplasm] + Hg2+ [cytoplasm] → ADP [cytoplasm] + H+ [cytoplasm] + Hg2+ [periplasm] + phosphate [cytoplasm]

260. Hg2+ diffusion extracellular to periplasm
   Hg2+ [extracellular] ⇌ Hg2+ [periplasm]

261. L-histidine diffusion extracellular to periplasm
   L-histidine [extracellular] ⇌ L-histidine [periplasm]

262. L-histidine transport via ABC system, periplasmatic, EC 3.6.3.21
   ATP [cytoplasm] + H2O [cytoplasm] + L-histidine [periplasm] → ADP [cytoplasm] + H+ [cytoplasm] + L-histidine [cytoplasm] + phosphate [cytoplasm]

263. L-histidine reversible transport via proton symport, periplasmatic
   H+ [periplasm] + L-histidine [periplasm] ⇌ H+ [cytoplasm] + L-histidine [cytoplasm]

264. Hypoxanthine diffusion extracellular to periplasm
   Hypoxanthine [extracellular] ⇌ Hypoxanthine [periplasm]

265. Hypoxanthine transport irreversible, periplasmatic
   Hypoxanthine [periplasm] → Hypoxanthine [cytoplasm]

266. proton diffusion extracellular to periplasm
   H+ [extracellular] ⇌ H+ [periplasm]

267. L-isoleucine diffusion extracellular to periplasm
   L-isoleucine [extracellular] ⇌ L-isoleucine [periplasm]

268. L-isoleucine transport via ABC system, periplasmatic
   ATP [cytoplasm] + H2O [cytoplasm] + L-isoleucine [periplasm] → ADP [cytoplasm] + H+ [cytoplasm] + L-isoleucine [cytoplasm] + phosphate [cytoplasm]

269. L-isoleucine reversible transport via proton symport, periplasmatic
   H+ [periplasm] + L-isoleucine [periplasm] ⇌ H+ [cytoplasm] + L-isoleucine [cytoplasm]

270. myo-inositol diffusion extracellular to periplasm
   myo-inositol [extracellular] ⇌ myo-inositol [periplasm]

271. Transport of Inositol via Proton Symport, periplasmatic
   H+ [periplasm] + myo-inositol [periplasm] ⇌ H+ [cytoplasm] + myo-inositol [cytoplasm]

272. Inosine diffusion extracellular to periplasm
   Inosine [extracellular] ⇌ Inosine [periplasm]

273. Inosine Transport in via Proton Symport, Reversible, periplasmatic
   H+ [periplasm] + Inosine [periplasm] ⇌ H+ [cytoplasm] + Inosine [cytoplasm]

274. Isethionic acid diffusion extracellular to periplasm
   Isethionic acid [extracellular] ⇌ Isethionic acid [periplasm]

275. isethionate transport via ABC system, periplasmatic
   ATP [cytoplasm] + H2O [cytoplasm] + Isethionic acid [periplasm] → ADP [cytoplasm] + H+ [cytoplasm] + Isethionic acid [cytoplasm] + phosphate [cytoplasm]

276. Isoniazid diffusion extracellular to periplasm
   Isoniazid [extracellular] ⇌ Isoniazid [periplasm]

277. Isoniazid permease, periplasmatic
   Isoniazid [periplasm] ⇌ Isoniazid [cytoplasm]

278. Kestopentaose (4 fru, 1 glc inulin-type fructo-oligosaccharide) diffusion extracellular to periplasm
   Kestopentaose (4 fru, 1 glc inulin-type fructo-oligosaccharide) [extracellular] ⇌ Kestopentaose (4 fru, 1 glc inulin-type fructo-oligosaccharide) [periplasm]

279. Kestotetraose (3 fru, 1 glc inulin-type fructo-oligosaccharide) diffusion extracellular to periplasm
   Kestotetraose (3 fru, 1 glc inulin-type fructo-oligosaccharide) [extracellular] ⇌ Kestotetraose (3 fru, 1 glc inulin-type fructo-oligosaccharide) [periplasm]

280. Kestose (2 fru, 1 glc inulin-type fructo-oligosaccharide) diffusion extracellular to periplasm
   Kestose (2 fru, 1 glc inulin-type fructo-oligosaccharide) [extracellular] ⇌ Kestose (2 fru, 1 glc inulin-type fructo-oligosaccharide) [periplasm]

281. potassium diffusion extracellular to periplasm
   potassium [extracellular] ⇌ potassium [periplasm]

282. potassium transport via uniport reversible (facilitated diffusion), periplasmatic
   potassium [periplasm] ⇌ potassium [cytoplasm]

283. potassium proton antiporter irreversible, periplasmatic
   H+ [periplasm] + potassium [cytoplasm] → H+ [cytoplasm] + potassium [periplasm]

284. Lactulose diffusion extracellular to periplasm
   Lactulose [extracellular] ⇌ Lactulose [periplasm]

285. Lactulose transport via proton symport, periplasmatic
   H+ [periplasm] + Lactulose [periplasm] ⇌ H+ [cytoplasm] + Lactulose [cytoplasm]

286. D-lactate diffusion extracellular to periplasm
   D-lactate [extracellular] ⇌ D-lactate [periplasm]

287. D-Lactate Transport via Proton Symport, periplasmatic
   H+ [periplasm] + D-lactate [periplasm] ⇌ H+ [cytoplasm] + D-lactate [cytoplasm]

288. L-lactate diffusion extracellular to periplasm
   L-lactate [extracellular] ⇌ L-lactate [periplasm]

289. L-Lactate Reversible Transport via Proton Symport, periplasmatic
   H+ [periplasm] + L-lactate [periplasm] ⇌ H+ [cytoplasm] + L-lactate [cytoplasm]

290. Lactose diffusion extracellular to periplasm
   Lactose [extracellular] ⇌ Lactose [periplasm]

291. lactose transport via ABC system (import), periplasmatic
   ATP [cytoplasm] + H2O [cytoplasm] + Lactose [periplasm] → ADP [cytoplasm] + H+ [cytoplasm] + Lactose [cytoplasm] + phosphate [cytoplasm]

292. Lactose transport via proton symport, periplasmatic
   H+ [periplasm] + Lactose [periplasm] ⇌ H+ [cytoplasm] + Lactose [cytoplasm]

293. L-cysteate(1-) diffusion extracellular to periplasm
   L-cysteate(1-) [extracellular] ⇌ L-cysteate(1-) [periplasm]

294. L-cysteate transport via ABC system, periplasmatic
   L-cysteate(1-) [periplasm] + ATP [cytoplasm] + H2O [cytoplasm] → L-cysteate(1-) [cytoplasm] + ADP [cytoplasm] + H+ [cytoplasm] + phosphate [cytoplasm]

295. L-leucine diffusion extracellular to periplasm
   L-leucine [extracellular] ⇌ L-leucine [periplasm]

296. L-leucine transport via ABC system, periplasmatic
   ATP [cytoplasm] + H2O [cytoplasm] + L-leucine [periplasm] → ADP [cytoplasm] + H+ [cytoplasm] + L-leucine [cytoplasm] + phosphate [cytoplasm]

297. L-leucine reversible transport via proton symport, periplasmatic
   H+ [periplasm] + L-leucine [periplasm] ⇌ H+ [cytoplasm] + L-leucine [cytoplasm]

298. Glycodeoxycholic Acid diffusion extracellular to periplasm
   Glycodeoxycholic Acid [extracellular] ⇌ Glycodeoxycholic Acid [periplasm]

299. Maltohexaose diffusion extracellular to periplasm
   Maltohexaose [extracellular] ⇌ Maltohexaose [periplasm]

300. maltohexaose transport via ABC system, periplasmatic
   ATP [cytoplasm] + H2O [cytoplasm] + Maltohexaose [periplasm] → ADP [cytoplasm] + H+ [cytoplasm] + Maltohexaose [cytoplasm] + phosphate [cytoplasm]

301. maltotriose diffusion extracellular to periplasm
   maltotriose [extracellular] ⇌ maltotriose [periplasm]

302. Maltotriose transport via ABC system, periplasmatic, EC 3.6.3
   ATP [cytoplasm] + H2O [cytoplasm] + maltotriose [periplasm] → ADP [cytoplasm] + H+ [cytoplasm] + maltotriose [cytoplasm] + phosphate [cytoplasm]

303. Maltose diffusion extracellular to periplasm
   Maltose [extracellular] ⇌ Maltose [periplasm]

304. maltose transport via ABC system, periplasmatic, EC 3.6.3.19
   ATP [cytoplasm] + H2O [cytoplasm] + Maltose [periplasm] → ADP [cytoplasm] + H+ [cytoplasm] + Maltose [cytoplasm] + phosphate [cytoplasm]

305. maltose transport via PEP:Pyr PTS, periplasmatic
   Maltose [periplasm] + Phosphoenolpyruvate [cytoplasm] → Maltose 6-phosphate [cytoplasm] + Pyruvate [cytoplasm]

306. (S)-malate(2-) diffusion extracellular to periplasm
   L-malate [extracellular] ⇌ L-malate [periplasm]

307. na1[c]/malate symporter, periplasmatic
   L-malate [periplasm] + Sodium [periplasm] ⇌ L-malate [cytoplasm] + Sodium [cytoplasm]

308. L-malate reversible transport via proton symport, periplasmatic
   H+ [periplasm] + L-malate [periplasm] ⇌ H+ [cytoplasm] + L-malate [cytoplasm]

309. Malate transport via proton symport (2 H), periplasmatic
   2 H+ [periplasm] + L-malate [periplasm] → 2 H+ [cytoplasm] + L-malate [cytoplasm]

310. D-Mannose 6-phosphate diffusion extracellular to periplasm
   D-Mannose 6-phosphate [extracellular] ⇌ D-Mannose 6-phosphate [periplasm]

311. Mannose-6-phosphate transport via phosphate antiport, periplasmatic
   D-Mannose 6-phosphate [periplasm] + 2 phosphate [cytoplasm] → D-Mannose 6-phosphate [cytoplasm] + 2 phosphate [periplasm]

312. mannotriose (beta-1,4) diffusion extracellular to periplasm
   mannotriose (beta-1,4) [extracellular] ⇌ mannotriose (beta-1,4) [periplasm]

313. mannotriose transport via ABC transporter, periplasmatic
   ATP [cytoplasm] + H2O [cytoplasm] + mannotriose (beta-1,4) [periplasm] → ADP [cytoplasm] + H+ [cytoplasm] + mannotriose (beta-1,4) [cytoplasm] + phosphate [cytoplasm]

314. D-Mannose diffusion extracellular to periplasm
   D-Mannose [extracellular] ⇌ D-Mannose [periplasm]

315. mannose transport via ABC transporter, periplasmatic
   ATP [cytoplasm] + H2O [cytoplasm] + D-Mannose [periplasm] → ADP [cytoplasm] + H+ [cytoplasm] + D-Mannose [cytoplasm] + phosphate [cytoplasm]

316. D-mannose transport via PEP:Pyr PTS, periplasmatic
   D-Mannose [periplasm] + Phosphoenolpyruvate [cytoplasm] → D-Mannose 6-phosphate [cytoplasm] + Pyruvate [cytoplasm]

317. Melibiose diffusion extracellular to periplasm
   Melibiose [extracellular] ⇌ Melibiose [periplasm]

318. melibiose transport via ABC system (import), periplasmatic
   ATP [cytoplasm] + H2O [cytoplasm] + Melibiose [periplasm] → ADP [cytoplasm] + H+ [cytoplasm] + Melibiose [cytoplasm] + phosphate [cytoplasm]

319. Melibiose transport in via symport, reversible, periplasmatic
   H+ [periplasm] + Melibiose [periplasm] ⇌ H+ [cytoplasm] + Melibiose [cytoplasm]

320. methanol diffusion extracellular to periplasm
   methanol [extracellular] ⇌ methanol [periplasm]

321. Methanol Diffusion, periplasmatic
   methanol [periplasm] ⇌ methanol [cytoplasm]

322. L-methionyl-L-alanine diffusion extracellular to periplasm
   L-methionyl-L-alanine [extracellular] ⇌ L-methionyl-L-alanine [periplasm]

323. L-methionyl-L-alanine transport via ABC system, periplasmatic
   ATP [cytoplasm] + H2O [cytoplasm] + L-methionyl-L-alanine [periplasm] → ADP [cytoplasm] + H+ [cytoplasm] + L-methionyl-L-alanine [cytoplasm] + phosphate [cytoplasm]

324. L-methionine-R-sulfoxide diffusion extracellular to periplasm
   L-methionine-R-sulfoxide [extracellular] ⇌ L-methionine-R-sulfoxide [periplasm]

325. L-methionine R-oxide transport via ABC system, periplasmatic
   ATP [cytoplasm] + H2O [cytoplasm] + L-methionine-R-sulfoxide [periplasm] → ADP [cytoplasm] + H+ [cytoplasm] + L-methionine-R-sulfoxide [cytoplasm] + phosphate [cytoplasm]

326. L-Methionine Sulfoxide diffusion extracellular to periplasm
   L-Methionine Sulfoxide [extracellular] ⇌ L-Methionine Sulfoxide [periplasm]

327. L-methionine S-oxide transport via ABC system, periplasmatic
   ATP [cytoplasm] + H2O [cytoplasm] + L-Methionine Sulfoxide [periplasm] → ADP [cytoplasm] + H+ [cytoplasm] + L-Methionine Sulfoxide [cytoplasm] + phosphate [cytoplasm]

328. D-Methionine diffusion extracellular to periplasm
   D-Methionine [extracellular] ⇌ D-Methionine [periplasm]

329. D-methionine transport via ABC system, periplasmatic
   ATP [cytoplasm] + H2O [cytoplasm] + D-Methionine [periplasm] → ADP [cytoplasm] + H+ [cytoplasm] + D-Methionine [cytoplasm] + phosphate [cytoplasm]

330. L-methionine diffusion extracellular to periplasm
   L-methionine [extracellular] ⇌ L-methionine [periplasm]

331. L-methionine transport via ABC system, periplasmatic
   ATP [cytoplasm] + H2O [cytoplasm] + L-methionine [periplasm] → ADP [cytoplasm] + H+ [cytoplasm] + L-methionine [cytoplasm] + phosphate [cytoplasm]

332. magnesium diffusion extracellular to periplasm
   magnesium [extracellular] ⇌ magnesium [periplasm]

333. magnesium transport via ABC system, periplasmatic
   ATP [cytoplasm] + H2O [cytoplasm] + magnesium [periplasm] → ADP [cytoplasm] + H+ [cytoplasm] + magnesium [cytoplasm] + phosphate [cytoplasm]

334. magnesium transport in/out via permease (no H+), periplasmatic
   magnesium [cytoplasm] ⇌ magnesium [periplasm]

335. Facilitated Diffusion via Aquaporin into Extracellular Space, periplasmatic
   methylammonium [cytoplasm] ⇌ methylammonium [periplasm]

336. methylammonium diffusion extracellular to periplasm
   methylammonium [extracellular] ⇌ methylammonium [periplasm]

337. Mn2+ diffusion extracellular to periplasm
   Mn2+ [extracellular] ⇌ Mn2+ [periplasm]

338. manganese transport via ABC system, periplasmatic
   ATP [cytoplasm] + H2O [cytoplasm] + Mn2+ [periplasm] → ADP [cytoplasm] + H+ [cytoplasm] + Mn2+ [cytoplasm] + phosphate [cytoplasm]

339. manganese transport in via proton symport, periplasmatic
   H+ [periplasm] + Mn2+ [periplasm] → H+ [cytoplasm] + Mn2+ [cytoplasm]

340. D-Mannitol diffusion extracellular to periplasm
   D-Mannitol [extracellular] ⇌ D-Mannitol [periplasm]

341. mannitol transport via PEP:Pyr PTS, periplasmatic
   D-Mannitol [periplasm] + Phosphoenolpyruvate [cytoplasm] → D-Mannitol 1-phosphate [cytoplasm] + Pyruvate [cytoplasm]

342. 3-(n-Morpholino)Propanesulfonic Acid diffusion extracellular to periplasm
   3-(n-Morpholino)Propanesulfonic Acid [extracellular] ⇌ 3-(n-Morpholino)Propanesulfonic Acid [periplasm]

343. MOPS transport via ABC system, periplasmatic
   ATP [cytoplasm] + H2O [cytoplasm] + 3-(n-Morpholino)Propanesulfonic Acid [periplasm] → ADP [cytoplasm] + H+ [cytoplasm] + 3-(n-Morpholino)Propanesulfonic Acid [cytoplasm] + phosphate [cytoplasm]

344. methanesulfonate diffusion extracellular to periplasm
   methanesulfonate [extracellular] ⇌ methanesulfonate [periplasm]

345. methanesulfonate transport via ABC system (periplasm), periplasmatic
   ATP [cytoplasm] + H2O [cytoplasm] + methanesulfonate [periplasm] → ADP [cytoplasm] + H+ [cytoplasm] + methanesulfonate [cytoplasm] + phosphate [cytoplasm]

346. Sodium diffusion extracellular to periplasm
   Sodium [extracellular] ⇌ Sodium [periplasm]

347. Nicotinic acid transport by proton symport reversible, periplasmatic
   H+ [cytoplasm] + Nicotinate [cytoplasm] ⇌ H+ [periplasm] + Nicotinate [periplasm]

348. Nicotinate diffusion extracellular to periplasm
   Nicotinate [extracellular] ⇌ Nicotinate [periplasm]

349. sodium transport out via proton antiport, periplasmatic
   H+ [periplasm] + Sodium [cytoplasm] → H+ [cytoplasm] + Sodium [periplasm]

350. Nicotinamide transport by proton symport reversible, periplasmatic
   H+ [cytoplasm] + Nicotinamide [cytoplasm] ⇌ H+ [periplasm] + Nicotinamide [periplasm]

351. Nicotinamide diffusion extracellular to periplasm
   Nicotinamide [extracellular] ⇌ Nicotinamide [periplasm]

352. Nitrosochloramphenicol diffusion extracellular to periplasm
   Nitrosochloramphenicol [extracellular] ⇌ Nitrosochloramphenicol [periplasm]

353. Transport of Ammonium ion, periplasmatic
   Ammonium [periplasm] ⇌ Ammonium [cytoplasm]

354. Ammonium diffusion extracellular to periplasm
   Ammonium [extracellular] ⇌ Ammonium [periplasm]

355. nickel diffusion extracellular to periplasm
   nickel [extracellular] ⇌ nickel [periplasm]

356. nickel transport via ABC system, periplasmatic
   ATP [cytoplasm] + H2O [cytoplasm] + nickel [periplasm] → ADP [cytoplasm] + H+ [cytoplasm] + nickel [cytoplasm] + phosphate [cytoplasm]

357. NMN diffusion extracellular to periplasm
   NMN [extracellular] ⇌ NMN [periplasm]

358. NMN permease, periplasmatic
   NMN [periplasm] → NMN [cytoplasm]

359. Nitrite diffusion extracellular to periplasm
   Nitrite [extracellular] ⇌ Nitrite [periplasm]

360. nitrite transport in via proton symport, reversible, periplasmatic
   H+ [periplasm] + Nitrite [periplasm] ⇌ H+ [cytoplasm] + Nitrite [cytoplasm]

361. Nitrate diffusion extracellular to periplasm
   Nitrate [extracellular] ⇌ Nitrate [periplasm]

362. nitrate transport via ABC system, periplasmatic, EC 3.6.3.26
   ATP [cytoplasm] + H2O [cytoplasm] + Nitrate [periplasm] → ADP [cytoplasm] + H+ [cytoplasm] + Nitrate [cytoplasm] + phosphate [cytoplasm]

363. nitrate transport in via proton symport, periplasmatic
   H+ [periplasm] + Nitrate [periplasm] → H+ [cytoplasm] + Nitrate [cytoplasm]

364. Nitrazepam, Benzalin, Neozepam diffusion extracellular to periplasm
   Nitrazepam, Benzalin, Neozepam [extracellular] ⇌ Nitrazepam, Benzalin, Neozepam [periplasm]

365. O2 transport in via diffusion, periplasmatic
   O2 [periplasm] → O2 [cytoplasm]

366. O2 diffusion extracellular to periplasm
   O2 [extracellular] ⇌ O2 [periplasm]

367. octadecanoate (n-C18:0) diffusion extracellular to periplasm
   octadecanoate (n-C18:0) [extracellular] ⇌ octadecanoate (n-C18:0) [periplasm]

368. Octadecanoate transport via proton symport, periplasmatic
   H+ [periplasm] + octadecanoate (n-C18:0) [periplasm] → H+ [cytoplasm] + octadecanoate (n-C18:0) [cytoplasm]

369. Oxalate secretion by diffusion, periplasmatic
   oxalate(2-) [cytoplasm] → oxalate(2-) [periplasm]

370. oxalate(2-) diffusion extracellular to periplasm
   oxalate(2-) [extracellular] ⇌ oxalate(2-) [periplasm]

371. Lead diffusion extracellular to periplasm
   Lead [extracellular] ⇌ Lead [periplasm]

372. Lead (Pb+2) ABC transporter, periplasmatic
   ATP [cytoplasm] + H2O [cytoplasm] + Lead [cytoplasm] → ADP [cytoplasm] + H+ [cytoplasm] + Lead [periplasm] + phosphate [cytoplasm]

373. Protoheme diffusion extracellular to periplasm
   Protoheme [extracellular] ⇌ Protoheme [periplasm]

374. Heme transport via ABC system, periplasmatic
   ATP [cytoplasm] + H2O [cytoplasm] + Protoheme [periplasm] → ADP [cytoplasm] + H+ [cytoplasm] + Protoheme [cytoplasm] + phosphate [cytoplasm]

375. L-phenylalanine diffusion extracellular to periplasm
   L-phenylalanine [extracellular] ⇌ L-phenylalanine [periplasm]

376. L-phenylalanine reversible transport via proton symport, periplasmatic
   H+ [periplasm] + L-phenylalanine [periplasm] ⇌ H+ [cytoplasm] + L-phenylalanine [cytoplasm]

377. phosphate transport via ABC system, periplasmatic
   ATP [cytoplasm] + H2O [cytoplasm] + phosphate [periplasm] → ADP [cytoplasm] + H+ [cytoplasm] + 2 phosphate [cytoplasm]

378. PIt6b irreversible, periplasmatic
   H+ [periplasm] + phosphate [periplasm] → H+ [cytoplasm] + phosphate [cytoplasm]

379. PIt7ir, periplasmatic
   3 Sodium [periplasm] + phosphate [periplasm] → 3 Sodium [cytoplasm] + phosphate [cytoplasm]

380. hydrogenphosphate diffusion extracellular to periplasm
   phosphate [extracellular] ⇌ phosphate [periplasm]

381. (R)-Pantothenate diffusion extracellular to periplasm
   (R)-Pantothenate [extracellular] ⇌ (R)-Pantothenate [periplasm]

382. Pantothenate sodium symporter, periplasmatic
   Sodium [periplasm] + (R)-Pantothenate [periplasm] → Sodium [cytoplasm] + (R)-Pantothenate [cytoplasm]

383. Diphosphate exporter, periplasmatic
   Diphosphate [cytoplasm] → Diphosphate [periplasm]

384. Diphosphate diffusion extracellular to periplasm
   Diphosphate [extracellular] ⇌ Diphosphate [periplasm]

385. Phenylpropanoate diffusion extracellular to periplasm
   Phenylpropanoate [extracellular] ⇌ Phenylpropanoate [periplasm]

386. 3-phenylpropionate transport via proton symport, reversible, periplasmatic
   H+ [periplasm] + Phenylpropanoate [periplasm] ⇌ H+ [cytoplasm] + Phenylpropanoate [cytoplasm]

387. L-proline diffusion extracellular to periplasm
   L-proline [extracellular] ⇌ L-proline [periplasm]

388. Transport of Proline via Pat4, periplasmatic
   L-proline [periplasm] ⇌ L-proline [cytoplasm]

389. L-proline transport via ABC system, periplasmatic
   ATP [cytoplasm] + H2O [cytoplasm] + L-proline [periplasm] → ADP [cytoplasm] + H+ [cytoplasm] + phosphate [cytoplasm] + L-proline [cytoplasm]

390. L proline transport in via proton symport, periplasmatic
   H+ [periplasm] + L-proline [periplasm] → H+ [cytoplasm] + L-proline [cytoplasm]

391. Putrescine diffusion extracellular to periplasm
   Putrescine [extracellular] ⇌ Putrescine [periplasm]

392. Putrescine-ABC transport, periplasmatic, EC 3.6.3.31
   ATP [cytoplasm] + H2O [cytoplasm] + Putrescine [periplasm] → ADP [cytoplasm] + H+ [cytoplasm] + phosphate [cytoplasm] + Putrescine [cytoplasm]

393. R406 diffusion extracellular to periplasm
   R406 [extracellular] ⇌ R406 [periplasm]

394. R788 (Fostamatinib) diffusion extracellular to periplasm
   R788 (Fostamatinib) [extracellular] ⇌ R788 (Fostamatinib) [periplasm]

395. Raffinose diffusion extracellular to periplasm
   Raffinose [extracellular] ⇌ Raffinose [periplasm]

396. raffinose transport via ABC system (import), periplasmatic
   ATP [cytoplasm] + H2O [cytoplasm] + Raffinose [periplasm] → ADP [cytoplasm] + H+ [cytoplasm] + phosphate [cytoplasm] + Raffinose [cytoplasm]

397. Riboflavin diffusion extracellular to periplasm
   Riboflavin [extracellular] ⇌ Riboflavin [periplasm]

398. riboflavin transport in via proton symport reversible, periplasmatic
   H+ [periplasm] + Riboflavin [periplasm] ⇌ H+ [cytoplasm] + Riboflavin [cytoplasm]

399. D-ribose diffusion extracellular to periplasm
   D-ribose [extracellular] ⇌ D-ribose [periplasm]

400. D-ribose transport via ABC system, periplasmatic, EC 3.6.3.17
   ATP [cytoplasm] + H2O [cytoplasm] + D-ribose [periplasm] → ADP [cytoplasm] + H+ [cytoplasm] + phosphate [cytoplasm] + D-ribose [cytoplasm]

401. D-ribose transport out via ABC system, periplasmatic
   ATP [cytoplasm] + H2O [cytoplasm] + D-ribose [cytoplasm] → ADP [cytoplasm] + H+ [cytoplasm] + phosphate [cytoplasm] + D-ribose [periplasm]

402. L-Rhamnose diffusion extracellular to periplasm
   L-Rhamnose [extracellular] ⇌ L-Rhamnose [periplasm]

403. L-rhamnose transport via proton symport, periplasmatic
   H+ [periplasm] + L-Rhamnose [periplasm] ⇌ H+ [cytoplasm] + L-Rhamnose [cytoplasm]

404. Salicin diffusion extracellular to periplasm
   Salicin [extracellular] ⇌ Salicin [periplasm]

405. salicin transport via PEP:Pyr PTS, periplasmatic
   Phosphoenolpyruvate [cytoplasm] + Salicin [periplasm] → Pyruvate [cytoplasm] + Salicin 6-phosphate [cytoplasm]

406. D-glucitol diffusion extracellular to periplasm
   D-glucitol [extracellular] ⇌ D-glucitol [periplasm]

407. D sorbitol transport via PEPPyr PTS, periplasmatic
   Phosphoenolpyruvate [cytoplasm] + D-glucitol [periplasm] → Pyruvate [cytoplasm] + D-Sorbitol 6-phosphate [cytoplasm]

408. D-serine diffusion extracellular to periplasm
   D-serine [extracellular] ⇌ D-serine [periplasm]

409. d_Serine transport via proton symport, periplasmatic
   H+ [periplasm] + D-serine [periplasm] ⇌ H+ [cytoplasm] + D-serine [cytoplasm]

410. L-serine diffusion extracellular to periplasm
   L-serine [extracellular] ⇌ L-serine [periplasm]

411. L-serine reversible transport via proton symport, periplasmatic
   H+ [periplasm] + L-serine [periplasm] ⇌ H+ [cytoplasm] + L-serine [cytoplasm]

412. Siroheme diffusion extracellular to periplasm
   Siroheme [extracellular] ⇌ Siroheme [periplasm]

413. Siroheme transport via ABC system, periplasmatic
   ATP [cytoplasm] + H2O [cytoplasm] + Siroheme [periplasm] → ADP [cytoplasm] + H+ [cytoplasm] + phosphate [cytoplasm] + Siroheme [cytoplasm]

414. sulfate diffusion extracellular to periplasm
   sulfate [extracellular] ⇌ sulfate [periplasm]

415. sulfate transport in via proton symport, periplasmatic
   H+ [periplasm] + sulfate [periplasm] ⇌ H+ [cytoplasm] + sulfate [cytoplasm]

416. sulfate transport via ABC system, periplasmatic, EC 3.6.3.25
   ATP [cytoplasm] + H2O [cytoplasm] + sulfate [periplasm] → ADP [cytoplasm] + H+ [cytoplasm] + phosphate [cytoplasm] + sulfate [cytoplasm]

417. Spermidine diffusion extracellular to periplasm
   Spermidine [extracellular] ⇌ Spermidine [periplasm]

418. spermidine transport via ABC system, periplasmatic, EC 3.6.3.31
   ATP [cytoplasm] + H2O [cytoplasm] + Spermidine [periplasm] → ADP [cytoplasm] + H+ [cytoplasm] + phosphate [cytoplasm] + Spermidine [cytoplasm]

419. L-Sorbose diffusion extracellular to periplasm
   L-Sorbose [extracellular] ⇌ L-Sorbose [periplasm]

420. L-sorbose transport via ABC system, periplasmatic
   ATP [cytoplasm] + H2O [cytoplasm] + L-Sorbose [periplasm] → ADP [cytoplasm] + H+ [cytoplasm] + phosphate [cytoplasm] + L-Sorbose [cytoplasm]

421. Stachyose diffusion extracellular to periplasm
   Stachyose [extracellular] ⇌ Stachyose [periplasm]

422. stachyose transport via ABC system (import), periplasmatic
   ATP [cytoplasm] + H2O [cytoplasm] + Stachyose [periplasm] → ADP [cytoplasm] + H+ [cytoplasm] + phosphate [cytoplasm] + Stachyose [cytoplasm]

423. Succinate diffusion extracellular to periplasm
   Succinate [extracellular] ⇌ Succinate [periplasm]

424. succinate transport via proton symport (2 H), periplasmatic
   2 H+ [periplasm] + Succinate [periplasm] → 2 H+ [cytoplasm] + Succinate [cytoplasm]

425. Succinate transport via diffusion, periplasmatic
   Succinate [cytoplasm] ⇌ Succinate [periplasm]

426. Succintate transport via proton symport (3 H), periplasmatic
   3 H+ [periplasm] + Succinate [periplasm] → 3 H+ [cytoplasm] + Succinate [cytoplasm]

427. Sucrose diffusion extracellular to periplasm
   Sucrose [extracellular] ⇌ Sucrose [periplasm]

428. sucrose transport via PEP:Pyr PTS, periplasmatic
   Phosphoenolpyruvate [cytoplasm] + Sucrose [periplasm] → Pyruvate [cytoplasm] + Sucrose 6-phosphate [cytoplasm]

429. sulfoacetate diffusion extracellular to periplasm
   sulfoacetate [extracellular] ⇌ sulfoacetate [periplasm]

430. sulfoacetate transport via ABC system, periplasmatic
   ATP [cytoplasm] + H2O [cytoplasm] + sulfoacetate [periplasm] → ADP [cytoplasm] + H+ [cytoplasm] + phosphate [cytoplasm] + sulfoacetate [cytoplasm]

431. Taurine diffusion extracellular to periplasm
   Taurine [extracellular] ⇌ Taurine [periplasm]

432. taurine transport via ABC system, periplasmatic, EC 3.6.3.36
   ATP [cytoplasm] + H2O [cytoplasm] + Taurine [periplasm] → ADP [cytoplasm] + H+ [cytoplasm] + phosphate [cytoplasm] + Taurine [cytoplasm]

433. Taurocholate diffusion extracellular to periplasm
   taurocholate [extracellular] ⇌ taurocholate [periplasm]

434. taurochenodeoxycholate diffusion extracellular to periplasm
   taurochenodeoxycholate [extracellular] ⇌ taurochenodeoxycholate [periplasm]

435. Taurodeoxycholic acid diffusion extracellular to periplasm
   Taurodeoxycholic acid [extracellular] ⇌ Taurodeoxycholic acid [periplasm]

436. Thiamin diffusion extracellular to periplasm
   Thiamin [extracellular] ⇌ Thiamin [periplasm]

437. thiamine transport via ABC system, periplasmatic
   ATP [cytoplasm] + H2O [cytoplasm] + Thiamin [periplasm] → ADP [cytoplasm] + H+ [cytoplasm] + phosphate [cytoplasm] + Thiamin [cytoplasm]

438. Thiamine Transport in via Proton Antiport, periplasmatic
   H+ [cytoplasm] + Thiamin [periplasm] ⇌ H+ [periplasm] + Thiamin [cytoplasm]

439. Thymidine diffusion extracellular to periplasm
   Thymidine [extracellular] ⇌ Thymidine [periplasm]

440. Thymidine Transport in via Proton Symport Reversible, periplasmatic
   H+ [periplasm] + Thymidine [periplasm] ⇌ H+ [cytoplasm] + Thymidine [cytoplasm]

441. Trimethylamine N-oxide diffusion extracellular to periplasm
   Trimethylamine N-oxide [extracellular] ⇌ Trimethylamine N-oxide [periplasm]

442. trimethylamine diffusion extracellular to periplasm
   trimethylamine [extracellular] ⇌ trimethylamine [periplasm]

443. Trimethylamine transport via proton symport, reversible, periplasmatic
   H+ [periplasm] + trimethylamine [periplasm] ⇌ H+ [cytoplasm] + trimethylamine [cytoplasm]

444. Trehalose diffusion extracellular to periplasm
   Trehalose [extracellular] ⇌ Trehalose [periplasm]

445. trehalose transport via PEP:Pyr PTS, periplasmatic, EC 2.7.1.69
   Phosphoenolpyruvate [cytoplasm] + Trehalose [periplasm] → Pyruvate [cytoplasm] + alpha,alpha-Trehalose 6-phosphate [cytoplasm]

446. L-tryptophan diffusion extracellular to periplasm
   L-tryptophan [extracellular] ⇌ L-tryptophan [periplasm]

447. L-tryptophan reversible transport via proton symport, periplasmatic
   H+ [periplasm] + L-tryptophan [periplasm] ⇌ H+ [cytoplasm] + L-tryptophan [cytoplasm]

448. thiosulfate(2-) diffusion extracellular to periplasm
   thiosulfate(2-) [extracellular] ⇌ thiosulfate(2-) [periplasm]

449. thiosulfate transport via ABC system, periplasmatic, EC 3.6.3.25
   ATP [cytoplasm] + H2O [cytoplasm] + thiosulfate(2-) [periplasm] → ADP [cytoplasm] + H+ [cytoplasm] + phosphate [cytoplasm] + thiosulfate(2-) [cytoplasm]

450. tetradecanoate (n-C14:0) diffusion extracellular to periplasm
   tetradecanoate (n-C14:0) [extracellular] ⇌ tetradecanoate (n-C14:0) [periplasm]

451. Tetradecanoate transport via proton symport, periplasmatic
   H+ [periplasm] + tetradecanoate (n-C14:0) [periplasm] → H+ [cytoplasm] + tetradecanoate (n-C14:0) [cytoplasm]

452. tyraminium diffusion extracellular to periplasm
   Tyramine [extracellular] ⇌ Tyramine [periplasm]

453. Tyramine transport in via proton symport reversible, periplasmatic
   H+ [periplasm] + Tyramine [periplasm] ⇌ H+ [cytoplasm] + Tyramine [cytoplasm]

454. L-tyrosine diffusion extracellular to periplasm
   L-tyrosine [extracellular] ⇌ L-tyrosine [periplasm]

455. uracil diffusion extracellular to periplasm
   uracil [extracellular] ⇌ uracil [periplasm]

456. uracil transport in via proton symport, periplasmatic
   H+ [periplasm] + uracil [periplasm] → H+ [cytoplasm] + uracil [cytoplasm]

457. Urea diffusion extracellular to periplasm
   Urea [extracellular] ⇌ Urea [periplasm]

458. Urea Transport via Facilitate Diffusion, periplasmatic
   Urea [periplasm] ⇌ Urea [cytoplasm]

459. Uridine diffusion extracellular to periplasm
   Uridine [extracellular] ⇌ Uridine [periplasm]

460. Uridine Transport in via Proton Symport Reversible, periplasmatic
   H+ [periplasm] + Uridine [periplasm] ⇌ H+ [cytoplasm] + Uridine [cytoplasm]

461. L-valine diffusion extracellular to periplasm
   L-valine [extracellular] ⇌ L-valine [periplasm]

462. L-valine transport via ABC system, periplasmatic
   ATP [cytoplasm] + H2O [cytoplasm] + L-valine [periplasm] → ADP [cytoplasm] + H+ [cytoplasm] + phosphate [cytoplasm] + L-valine [cytoplasm]

463. L-valine reversible transport via proton symport, periplasmatic
   H+ [periplasm] + L-valine [periplasm] ⇌ H+ [cytoplasm] + L-valine [cytoplasm]

464. Xanthine diffusion extracellular to periplasm
   Xanthine [extracellular] ⇌ Xanthine [periplasm]

465. xanthine transport in via proton symport, periplasmatic
   H+ [periplasm] + Xanthine [periplasm] → H+ [cytoplasm] + Xanthine [cytoplasm]

466. Xylooligosaccharide, xylotetraose diffusion extracellular to periplasm
   Xylooligosaccharide, xylotetraose [extracellular] ⇌ Xylooligosaccharide, xylotetraose [periplasm]

467. Xylotetraose transport via ABC system, periplasmatic
   ATP [cytoplasm] + H2O [cytoplasm] + Xylooligosaccharide, xylotetraose [periplasm] → ADP [cytoplasm] + H+ [cytoplasm] + phosphate [cytoplasm] + Xylooligosaccharide, xylotetraose [cytoplasm]

468. aldehydo-D-xylose diffusion extracellular to periplasm
   aldehydo-D-xylose [extracellular] ⇌ aldehydo-D-xylose [periplasm]

469. D-xylose transport via ABC system, periplasmatic
   ATP [cytoplasm] + H2O [cytoplasm] + aldehydo-D-xylose [periplasm] → ADP [cytoplasm] + H+ [cytoplasm] + phosphate [cytoplasm] + aldehydo-D-xylose [cytoplasm]

470. D-Xylose Reversible Transport, periplasmatic
   aldehydo-D-xylose [periplasm] ⇌ aldehydo-D-xylose [cytoplasm]

471. Zinc diffusion extracellular to periplasm
   Zinc [extracellular] ⇌ Zinc [periplasm]

472. zinc transport via ABC system, periplasmatic, EC 3.6.3.5
   ATP [cytoplasm] + H2O [cytoplasm] + Zinc [periplasm] → ADP [cytoplasm] + H+ [cytoplasm] + phosphate [cytoplasm] + Zinc [cytoplasm]

Subsystem: Transport, periplasmatic